One subsystem of Path2Models BMID000000141197, a genome-scale metabolic model of Asticcacaulis excentricus (strain ATCC 15261 / DSM 4724 / VKM B-1370 / CB 48): 22 reactions and 33 genes.
The model assigns no subsystems; reactions are grouped by the KEGG pathway of their KEGG reaction, so a group may be only a fragment of its pathway. Arrows are two-way because the pipeline did not curate directions.

reaction | equation | compartment | EC | gene rule | PMID
D-fructose-1,6-bisphosphate D-glyceraldehyde-3-phosphate-lyase (glycerone-phosphate-forming) | D-fructofuranose 1,6-bisphosphate(4-) ⇌ D-glyceraldehyde 3-phosphate + glycerone phosphate | intracellular | 4.1.2.13 | Astex_1653 or MetaCyc_GJ7A_1675_MONOMER | -
2-dehydro-3-deoxy-D-gluconate-6-phosphate D-glyceraldehyde-3-phosphate-lyase | pyruvate + D-glyceraldehyde 3-phosphate ⇌ 2-dehydro-3-deoxy-6-phosphonato-D-gluconate(3-) | intracellular | 4.1.2.-, 4.1.2.14 | Astex_1950 or MetaCyc_GJ7A_1975_MONOMER | -
ATP:2-dehydro-3-deoxy-D-gluconate 6-phosphotransferase | H(+) + 2-dehydro-3-deoxy-6-phosphonato-D-gluconate(3-) + ADP ⇌ ATP + 2-dehydro-3-deoxy-D-gluconate | intracellular | 2.7.1.45 | Astex_2115 | -
6-Phospho-D-gluconate hydro-lyase(2-dehydro-3-deoxy-6-phospho-D-gluconate-forming) | H2O + 2-dehydro-3-deoxy-6-phosphonato-D-gluconate(3-) ⇌ 6-phosphonatooxy-D-gluconate | intracellular | 4.2.1.12 | Astex_1952 or MetaCyc_GJ7A_1977_MONOMER | -
6-Phospho-D-glucono-1,5-lactone lactonohydrolase | H2O + 6-O-phosphono-D-glucono-1,5-lactone ⇌ H(+) + 6-phosphonatooxy-D-gluconate | intracellular | 3.1.1.31 | Astex_1953 or MetaCyc_GJ7A_1978_MONOMER | -
6-phospho-D-gluconate:NADP+ 2-oxidoreductase (decarboxylating) | CO(2) + D-ribulose 5-phosphate(2-) + NADPH ⇌ 6-phosphonatooxy-D-gluconate + NADP(+) | intracellular | 1.1.1.-, 1.1.1.44 | - | -
D-glucose-6-phosphate:NADP+ 1-oxidoreductase | H(+) + 6-O-phosphono-D-glucono-1,5-lactone + NADPH ⇌ NADP(+) + beta-D-glucose 6-phosphate(2-) | intracellular | 1.1.1.49 | Astex_1954 or MetaCyc_GJ7A_1979_MONOMER | -
alpha-D-Glucose 6-phosphate ketol-isomerase | alpha-D-glucose 6-phosphate(2-) ⇌ beta-D-glucose 6-phosphate(2-) | intracellular | 5.1.3.15, 5.3.1.9 | Astex_2090 | -
Sedoheptulose-7-phosphate:D-glyceraldehyde-3-phosphate glycolaldehyde transferase | sedoheptulose 7-phosphate(2-) + D-glyceraldehyde 3-phosphate ⇌ D-xylulose 5-phosphate(2-) + D-ribose 5-phosphate | intracellular | 2.2.1.1 | Astex_1644 or MetaCyc_GJ7A_368_MONOMER or MetaCyc_GJ7A_1666_MONOMER | -
ATP:D-ribose-5-phosphate diphosphotransferase | H(+) + AMP + 5-phosphoribosyl diphosphate ⇌ ATP + D-ribose 5-phosphate | intracellular | 2.7.6.1 | Astex_1152 or MetaCyc_GJ7A_1167_MONOMER | -
ATP:D-ribose 5-phosphotransferase | H(+) + ADP + D-ribose 5-phosphate ⇌ ATP + beta-D-ribose | intracellular | 2.7.1.15 | Astex_1320 or Astex_2475 | -
D-ribose-5-phosphate aldose-ketose-isomerase | D-ribulose 5-phosphate(2-) ⇌ D-ribose 5-phosphate | intracellular | 5.3.1.20, 5.3.1.6 | Astex_1515 or MetaCyc_GJ7A_1533_MONOMER | -
D-Ribose 1,5-phosphomutase | alpha-D-ribose 1-phosphate(2-) ⇌ D-ribose 5-phosphate | intracellular | 5.4.2.2, 5.4.2.7 | Astex_2310 | -
D-Ribulose-5-phosphate 3-epimerase | D-xylulose 5-phosphate(2-) ⇌ D-ribulose 5-phosphate(2-) | intracellular | 5.1.3.1 | Astex_0017 or MetaCyc_GJ7A_17_MONOMER | -
D-Fructose 6-phosphate:D-glyceraldehyde-3-phosphate glycolaldehyde transferase | D-xylulose 5-phosphate(2-) + D-erythrose 4-phosphate(2-) ⇌ D-glyceraldehyde 3-phosphate + beta-D-fructofuranose 6-phosphate(2-) | intracellular | 2.2.1.1 | Astex_1644 or MetaCyc_GJ7A_368_MONOMER or MetaCyc_GJ7A_1666_MONOMER | -
sedoheptulose-7-phosphate:D-glyceraldehyde-3-phosphate glyceronetransferase | D-erythrose 4-phosphate(2-) + beta-D-fructofuranose 6-phosphate(2-) ⇌ sedoheptulose 7-phosphate(2-) + D-glyceraldehyde 3-phosphate | intracellular | 2.2.1.2 | Astex_0110 or MetaCyc_GJ7A_110_MONOMER | -
D-Fructose-1,6-bisphosphate 1-phosphohydrolase | H2O + D-fructofuranose 1,6-bisphosphate(4-) ⇌ beta-D-fructofuranose 6-phosphate(2-) + phosphate | intracellular | 3.1.3.11 | Astex_0291 or Astex_2823 or MetaCyc_GJ7A_291_MONOMER or MetaCyc_GJ7A_2868_MONOMER | -
alpha-D-Glucose 6-phosphate ketol-isomerase | beta-D-fructofuranose 6-phosphate(2-) ⇌ alpha-D-glucose 6-phosphate(2-) | intracellular | 5.3.1.9 | Astex_2090 or MetaCyc_GJ7A_2117_MONOMER | -
ATP:D-fructose-6-phosphate 1-phosphotransferase | H(+) + D-fructofuranose 1,6-bisphosphate(4-) + ADP ⇌ ATP + beta-D-fructofuranose 6-phosphate(2-) | intracellular | 2.7.1.11 | Astex_0291 or Astex_2823 | -
ADP:D-fructose-6-phosphate 1-phosphotransferase | H(+) + AMP + D-fructofuranose 1,6-bisphosphate(4-) ⇌ ADP + beta-D-fructofuranose 6-phosphate(2-) | intracellular | 2.7.1.146 | Astex_0291 or Astex_2823 | -
R02750 | H(+) + 2-deoxy-D-ribofuranose 5-phosphate(2-) + ADP ⇌ ATP + Deoxyribose | intracellular | 2.7.1.15 | Astex_1320 or Astex_2475 | -
D-Glucono-1,5-lactone lactonohydrolase | H2O + D-glucono-1,5-lactone ⇌ H(+) + D-gluconate | intracellular | 3.1.1.17 | Astex_1928 or MetaCyc_GJ7A_1953_MONOMER | -

Subsystem: Pentose phosphate pathway